One subsystem of Gut microbiome atlas model msp_0093, a genome-scale metabolic model of [Clostridium] sp. CAG:62 (metagenomic species pangenome msp_0093): 6 reactions.
The model file names no subsystems; reactions are grouped by the subsystem or pathway that their identifiers have in BiGG, VMH, KEGG or MetaCyc, so a group may be only a fragment of its pathway.

1. Chloroacetic acid halidohydrolase, EC 3.8.1.2, 3.8.1.3
   H2O + Chloroacetic acid ⇌ H+ + Cl- + Glycolate  (cytosol)

2. 1,3,4,6-Tetrachloro-1,4-cyclohexadiene chlorohydrolase, EC 3.8.1.5
   H2O + 1,3,4,6-Tetrachloro-1,4-cyclohexadiene ⇌ H+ + Cl- + 2,4,5-Trichloro-2,5-cyclohexadiene-1-ol  (cytosol)

3. rxn03671, EC 3.8.1.5
   H2O + 2,4,5-Trichloro-2,5-cyclohexadiene-1-ol ⇌ H+ + Cl- + 2,5-Dichloro-2,5-cyclohexadiene-1,4-diol  (cytosol)

4. beta-hexachlorocyclohexane halidohydrolase, EC 3.8.1.5
   H2O + beta-BHC ⇌ H+ + Cl- + beta-2,3,4,5,6-Pentachlorocyclohexanol  (cytosol)

5. beta-2,3,4,5,6-Pentachlorocyclohexanol halidohydrolase, EC 3.8.1.5
   H2O + beta-2,3,4,5,6-Pentachlorocyclohexanol ⇌ H+ + Cl- + beta-2,3,5,6-Tetrachloro-1,4-cyclohexanediol  (cytosol)

6. 2,5-dichloro-2,5-cyclohexadiene-1,4-diol:NAD+ oxidoreductase, EC 1.3.1.-
   NAD + 2,5-Dichloro-2,5-cyclohexadiene-1,4-diol → NADH + H+ + 2,5-Dichlorohydroquinone  (cytosol)

Subsystem: Chlorocyclohexane and chlorobenzene degradation